Generated by homology with MetaCyc database (JunGeng/Microbiota-D3): palmitate biosynthesis I (animals and fungi)
Organism: Ligilactobacillus salivarius UCC118
8 reactions and 4 genes.

1. (R)-3-hydroxypalmitoyl-[acyl-carrier-protein]:NADP+ oxidoreductase;(R)-3-hydroxypalmitoyl-[acp] reductase (RXN-9540), EC 2.3.1.86, 2.3.1.85, 1.1.1.100
   3-oxohexadecanoyl-acp + NADPH + H+ → NADP+ + O-(S-3R-hydroxyhexadecanoylpantetheine-4'-phosphoryl)-L-serine residue  (system)
   Genes: YP_535347.1

2. (R)-3-hydroxyhexanoyl-[acyl-carrier-protein]:NADP+ oxidoreductase;(R)-3-hydroxyhexanoyl-[acp] reductase (RXN-9518), EC 2.3.1.86, 2.3.1.85, 1.1.1.100
   3-Oxohexanoyl-[acp] + NADPH + H+ → NADP+ + D-3-Hydroxyhexanoyl-[acp]  (system)
   Genes: YP_535347.1

3. acetoacetyl-[acp] reductase;acetoacyl-[acp] reductase;acetoacetyl-[acyl-carrier-protein]:NADPH+ oxidoreductase;acetoacetyl-[acyl-carrier protein] reductase;3-oxoacyl-[acyl-carrier-protein] reductase (RXN-9514), EC 2.3.1.86, 2.3.1.85, 1.1.1.100
   Acetoacetyl-ACP + NADPH + H+ → Beta-3-hydroxybutyryl-ACPs + NADP+  (system)
   Genes: YP_535347.1 or YP_536024.1

4. (R)-3-hydroxydodecanoyl-[acp] reductase;(R)-3-hydroxydodecanoyl-[acyl-carrier-protein]:NADP+ oxidoreductase (RXN-9532), EC 2.3.1.86, 2.3.1.85, 1.1.1.100
   3-oxododecanoyl-acp + NADPH + H+ → NADP+ + D-3-Hydroxydodecanoyl-[acp]  (system)
   Genes: YP_535347.1

5. (R)-3-hydroxydecanoyl-[acp] reductase;(R)-3-hydroxydecanoyl-[acyl-carrier-protein]:NADP+ oxidoreductase (RXN-9528), EC 2.3.1.86, 2.3.1.85, 1.1.1.100
   3-oxodecanoyl-acp + NADPH + H+ → (R)-3-Hydroxydecanoyl-[acyl-carrier protein] + NADP+  (system)
   Genes: YP_535347.1

6. (R)3-hydroxydecenoyl-[acp]-[acyl-carrier protein]hydro-lyase (trans-Delta2-decenoyl-[acyl-carrier-protein]-forming);(R)-3-hydroxydecanoyl-[acp] dehydratase;(3R)-3-hydroxydecanoyl-[acyl-carrier protein] dehydratase;3-hydroxydecanoyl-[acp] dehydrase;(3R)-3-hydroxydecanoyl-[acp] dehydratase;3-hydroxydecanoyl-[acyl-carrier-protein] dehydratase (RXN-9655), EC 2.3.1.86, 2.3.1.85, 4.2.1.59
   (R)-3-Hydroxydecanoyl-[acyl-carrier protein] → O-(S-2E-decenoylpantetheine-4'-phosphoryl)-L-serine residue + H2O  (system)
   Genes: YP_535342.1 or YP_535350.1

7. (R)-3-hydroxyoctanoyl-[acyl-carrier-protein]:NADP+ oxidoreductase;(R)-3-hydroxyoctanoyl-[acp] reductase (RXN-9524), EC 2.3.1.86, 2.3.1.85, 1.1.1.100
   3-oxooctanoyl-acp + NADPH + H+ → 3-Hydroxy-octanoyl-ACPs + NADP+  (system)
   Genes: YP_535347.1

8. (R)-3-hydroxymyristoyl-[acp] reductase;(R)-3-hydroxymyristoyl-[acyl-carrier-protein]:NADP+ oxidoreductase (RXN-9536), EC 2.3.1.86, 2.3.1.85, 1.1.1.100
   3-oxotetradecanoyl-acp + NADPH + H+ → NADP+ + HMA  (system)
   Genes: YP_535347.1